AGORA2 Enterococcus faecalis OG1X: Reactions with no subsystem
Organism: Enterococcus faecalis OG1X
16 reactions and 18 genes.

reaction | equation | compartment | EC | gene rule | PMID
ATP synthase (four protons for one ATP) | ADP [cytosol] + 4 H+ [extracellular space] + phosphate [cytosol] -> ATP [cytosol] + H2O [cytosol] + 3 H+ [cytosol] | several | 3.6.3.14 | OG1X_RS03695 and unknown genes and (WP_002356559.1 or OG1X_RS03705) and OG1X_RS03685 and unknown gene and OG1X_RS03690 and OG1X_RS03700 and unknown gene | -
cytochrome oxidase bd (ubiquinol-8: 2 protons) | 2 H+ [cytosol] + 0.5 O2 [cytosol] + Ubiquinol-8 [cytosol] -> H2O [cytosol] + 2 H+ [extracellular space] + Ubiquinone-8 [cytosol] | several | 1.10.3.14 | 1027372.3.339.peg or 1027372.3.340_19.peg | -
Fe2 NAD oxidoreductase | 2 Fe2+ + H+ + NAD+ <-> 2 Fe3+ + NADH | cytosol | - | OG1X_RS04195 | -
bio1 | 0.0079397 10-Formyltetrahydrofolate + 0.0079397 2-Demethylmenaquinone 8 + 0.0079397 5-Methyltetrahydrofolate + 0.0079397 acyl carrier protein + 0.0018061 Peptidoglycan polymer (n subunits) + 0.0079397 Adenosylcobalamin + 0.0018061 Anteisoheptadecanoyllipoteichoic acid (n=24), linked, unsubstituted + 0.0018061 Anteisoheptadecanoyllipoteichoic acid (n=24), linked, N-acetyl-D-glucosamine + 0.0018061 Anteisoheptadecanoyllipoteichoic acid (n=24), linked, D-alanine substituted + 0.0018061 Anteisoheptadecanoyllipoteichoic acid (n=24), linked, glucose substituted + 0.26756 L-alanine + 0.0079397 S-Adenosyl-L-methionine + 0.1934 L-arginine + 0.14833 L-asparagine + 0.14833 L-aspartate + 41.2914 ATP + 0.0079397 calcium(2+) + 0.0079397 Chloride + 0.0085871 cardiolipin (tetraoctadecanoyl, n-C18:0) + 0.0085871 cardiolipin (14-methyl-hexadecanoyl, anteiso-C17) + 0.0085871 cardiolipin (15-methyl-hexadecanoyl, iso-C17) + 0.0079397 CoA + 0.0079397 Co2+ + 0.026124 CTP + 0.0079397 Cu2+ + 0.056954 L-cysteine + 0.016744 dATP + 0.010133 dCTP + 0.010133 dGTP + DNA replication + 0.016744 dTTP + 0.0079397 FAD + 0.0079397 Fe2+ + 0.0079397 Fe3+ + 0.261 L-glutamine + 0.261 L-glutamate + 0.40933 Glycine + 0.0018061 glycerol teichoic acid (n=45), linked, unsubstituted + 0.0018061 glycerol teichoic acid (n=45), linked, D-ala substituted + 0.0018061 glycerol teichoic acid (n=45), linked, glucose substituted + 0.0079397 Reduced glutathione + 0.042403 GTP + 41.257 H+ + 0.081948 L-histidine + 0.0018061 Isoheptadecanoyllipoteichoic acid (n=24), linked, unsubstituted + 0.0018061 Isoheptadecanoyllipoteichoic acid (n=24), linked, N-acetyl-D-glucosamine + 0.0018061 Isoheptadecanoyllipoteichoic acid (n=24), linked, D-alanine substituted + 0.0018061 Isoheptadecanoyllipoteichoic acid (n=24), linked, glucose substituted + 0.27043 L-isoleucine + 0.0079397 potassium + 0.34746 L-leucine + 0.3237 L-lysine + 0.1135 L-methionine + 0.0079397 magnesium + 0.0079397 Mn2+ + 0.0079397 Menaquinone 8 + 0.0079397 NAD+ + 0.0079397 NADP+ + 0.0085871 phosphatidylethanolamine (dioctadecanoyl, n-C18:0) + 0.0085871 Phosphatidylethanolamine (14-methyl-hexadecanoyl, anteiso-C17) + 0.0085871 Phosphatidylethanolamine (15-methyl-hexadecanoyl, iso-C17) + 0.0085871 Phosphatidylglycerol (dioctadecanoyl, n-C18:0) + 0.0085871 Phosphatidylglycerol (14-methyl-hexadecanoyl, anteiso-C17) + 0.0085871 Phosphatidylglycerol (15-methyl-hexadecanoyl, iso-C17) + 0.17619 L-phenylalanine + 0.0079397 Protoheme + 0.16103 L-proline + Protein biosynthesis + 0.0079397 Putrescine + 0.0079397 Pyridoxal 5-phosphate + 0.0079397 Ubiquinone-8 + 0.0079397 Riboflavin + RNA transcription + 0.21675 L-serine + 0.0079397 Siroheme + 0.0079397 sulfate + 0.0079397 Spermidine + 0.0018061 Stearoyllipoteichoic acid (n=24), linked, unsubstituted + 0.0018061 Stearoyllipoteichoic acid (n=24), linked, N-acetyl-D-glucosamine + 0.0018061 Stearoyllipoteichoic acid (n=24), linked, D-alanine substituted + 0.0018061 Stearoyllipoteichoic acid (n=24), linked, glucose substituted + 0.0018061 minor teichoic acid (acetylgalactosamine glucose phosphate, n=30) + 0.0079397 5,6,7,8-Tetrahydrofolate + 0.0079397 Thiamine diphosphate + 0.18684 L-threonine + 0.054496 L-tryptophan + 0.11104 L-tyrosine + 0.0018061 Undecaprenyl diphosphate + 0.028225 UTP + 0.30772 L-valine + 0.0079397 Zinc -> 0.0072242 Peptidoglycan polymer (n-1 subunits) + 41.257 ADP + 0.0079397 apoprotein + Produced biomass + 0.0079397 Cobinamide + 0.0079397 5,6-Dimethylbenzimidazole + 45.354 H2O + 41.2491 phosphate + 0.1849 Diphosphate | cytosol | - | - | -
flavin reductase (NAD) | H+ + NADH + Riboflavin -> NAD+ + Reduced riboflavin | cytosol | 1.5.1.36, 1.5.1.41 | OG1X_RS08400 | -
frdo | Reduced ferredoxin + NADP+ -> Oxidized ferredoxin + H+ + NADPH | cytosol | 1.18.1.2 | WP_002355149.1 | -
hydrogenase (ubiquinone-8: 2 protons) | Hydrogen [cytosol] + 2 H+ [cytosol] + Ubiquinone-8 [cytosol] -> 2 H+ [extracellular space] + Ubiquinol-8 [cytosol] | several | 1.12.99.6 | unknown genes and (WP_002356974.1 or OG1X_RS05205) and unknown genes | -
NADH dehydrogenase (ubiquinone-8 ) | H+ + NADH + Ubiquinone-8 -> NAD+ + Ubiquinol-8 | cytosol | 1.6.5.3 | WP_002360017.1 or OG1X_RS05235 or OG1X_RS07125 or WP_002413675.1 | -
NADH dehydrogenase (ubiquinone-8 & 3.5 protons) | 4.5 H+ [cytosol] + NADH [cytosol] + Ubiquinone-8 [cytosol] -> 3.5 H+ [extracellular space] + NAD+ [cytosol] + Ubiquinol-8 [cytosol] | several | 1.6.5.3 | WP_002413949.1 | -
cytochrome oxidase bd (menaquinol-8: 2 protons) | 2 H+ [cytosol] + Menaquinol 8 [cytosol] + 0.5 O2 [cytosol] -> H2O [cytosol] + 2 H+ [extracellular space] + Menaquinone 8 [cytosol] | several | 1.10.3.12 | 1027372.3.339.peg or 1027372.3.340_19.peg | -
NADH dehydrogenase (menaquinone-8 & 0 protons) | H+ + Menaquinone 8 + NADH -> Menaquinol 8 + NAD+ | cytosol | 1.6.5.3 | WP_002360017.1 or OG1X_RS05235 or OG1X_RS07125 or WP_002413675.1 | -
Trimethylamine N-oxide reductase (menaquinol 8) | H+ + Menaquinol 8 + Trimethylamine N-oxide -> H2O + Menaquinone 8 + trimethylamine | cytosol | 1.6.6.9 | - | -
NADH dehydrogenase (menaquinone-8 & 2 protons) | 3 H+ [cytosol] + Menaquinone 8 [cytosol] + NADH [cytosol] -> 2 H+ [extracellular space] + Menaquinol 8 [cytosol] + NAD+ [cytosol] | several | 1.6.5.3 | WP_002413949.1 | -
NADH dehydrogenase (demethylmenaquinone-8 & 2.8 protons) | 2-Demethylmenaquinone 8 [cytosol] + 3.8 H+ [cytosol] + NADH [cytosol] -> 2-Demethylmenaquinol 8 [cytosol] + 2.8 H+ [extracellular space] + NAD+ [cytosol] | several | 1.6.5.3 | WP_002413949.1 | -
Trimethylamine N-oxide reductase (demethylmenaquinol 8) | 2-Demethylmenaquinol 8 + H+ + Trimethylamine N-oxide -> 2-Demethylmenaquinone 8 + H2O + trimethylamine | cytosol | 1.6.6.9 | - | -
NADH dehydrogenase (demethylmenaquinone-8 & 0 protons) | 2-Demethylmenaquinone 8 + H+ + NADH -> 2-Demethylmenaquinol 8 + NAD+ | cytosol | 1.6.5.3 | WP_002360017.1 or WP_002413675.1 or OG1X_RS07125 or OG1X_RS05235 | -